O_splanchnicus (behzadk/ParaGEM), a genome-scale metabolic model of an organism or community that the file does not name: subsystems with one or two reactions
The model file names no subsystems; reactions are grouped by the subsystem or pathway that their identifiers have in BiGG, VMH, KEGG or MetaCyc, so a group may be only a fragment of its pathway.

1. 2 succinyl 6 hydroxy 2 4 cyclohexadiene 1 carboxylate synthase, EC 2.2.1.9, 2.5.1.64, 4.1.1.71
   2-Oxoglutarate + H+ + Isochorismate -> 2-Succinyl-6-hydroxy-2,4-cyclohexadiene-1-carboxylate + CO2 + Pyruvate  (cytosol)
   Genes: ADY31474_1
Subsystem: Ubiquinone and other terpenoid-quinone biosynthesis

1. 3  nucleotidase  guanosine 3  phosphate, EC 3.1.3.6
   H2O + 3'-GMP -> Guanosine + Phosphate  (cytosol)
   Genes: ADY34332_1
Subsystem: Nucleotides and nucleic acids

1. 5 carboxymethyl 2 hydroxymuconate delta isomerase, EC 5.3.3.10
   5-Carboxymethyl-2-hydroxymuconate -> 5-Carboxy-2-oxohept-3-enedioate  (cytosol)
Subsystem: Tyrosine metabolism

1. Alpha-N-arabinofuranosidase
   2 H2O + Alpha-L-Arabinan (3 subunits) -> 3 L-Arabinose  (extracellular space)
   Genes: ADY34342_1
Subsystem: Pentose and glucuronate interconversions

1. Phosphoacetylglucosamine mutase, EC 5.4.2.3
   N-Acetyl-D-glucosamine 6-phosphate <-> N-Acetyl-D-glucosamine 1-phosphate  (cytosol)
Subsystem: Aminosugars metabolism

1. 4 amino 5 hydroxymethyl 2 methylpyrimidine synthetase
   5-amino-1-(5-phospho-D-ribosyl)imidazole + H2O -> 4-Amino-5-hydroxymethyl-2-methylpyrimidine + Glycolaldehyde + 0.5 O2 + Phosphate  (cytosol)
   Genes: ADY31716_1
2. Biotin synthase, EC 2.8.1.6
   Dethiobiotin + 2 Sulfur -> Biotin + H+ + Hydrogen sulfide  (cytosol)
   Genes: ADY31820_1
Subsystem: Coenzymes and prosthetic groups

1. Phosphoribosylaminoimidazole carboxylase, EC 4.1.1.21
   5-amino-1-(5-phospho-D-ribosyl)imidazole + CO2 <-> 5-amino-1-(5-phospho-D-ribosyl)imidazole-4-carboxylate + H+  (cytosol)
   Genes: ADY33096_1
Subsystem: IMP Biosynthesis

1. Alcohol dehydrogenase  glycerol  NADP, EC 1.1.1.72
   D-Glyceraldehyde + H+ + NADPH -> Glycerol + NADP+  (cytosol)
   Genes: ADY34218_1
2. D-Glyceraldehyde dehydrogenase, EC 1.2.1.3
   D-Glyceraldehyde + H2O + NAD+ -> (R)-Glycerate + 2 H+ + NADH  (cytosol)
Subsystem: Glycerolipid metabolism

1. Alcohol dehydrogenase Propanal, EC 1.1.1.202
   H+ + NADH + Propanal <-> NAD+ + 1-Propanol  (cytosol)
   Genes: ADY33063_1
Subsystem: 1 2 Propanediol Catabolism

1. Allantoin transport in via proton symport
   Allantoin [extracellular space] + H+ [extracellular space] <-> Allantoin [cytosol] + H+ [cytosol]
Subsystem: Purine metabolism

1. Anthranilate synthase 2, EC 4.1.3.27
   Chorismate + Ammonium -> Anthranilate + H+ + H2O + Pyruvate  (cytosol)
   Genes: ADY31908_1 and ADY31909_1
Subsystem: Phenylalanine, tyrosine and tryptophan biosynthesis

1. Adenosine 5'-phosphosulfate reductase;, EC 1.8.4.10
   Adenosine 5'-phosphosulfate + Reduced thioredoxin -> AMP + 2 H+ + Sulfite + Oxidized thioredoxin  (cytosol)
   Genes: ADY32267_1
Subsystem: Sulfur metabolism

1. Arginine/ornithine antiporter
   Ornithine [cytosol] + L-Arginine [extracellular space] <-> L-Arginine [cytosol] + Ornithine [extracellular space]
Subsystem: ARG transport

1. Betaine-aldehyde dehydrogenase, EC 1.2.1.8
   Betaine aldehyde + H2O + NAD+ -> Glycine betaine + 2 H+ + NADH  (cytosol)
2. Glycine-cleavage complex, EC 1.4.4.2
   Glycine + H+ + Lipoylprotein -> CO2 + S Aminomethyldihydrolipoylprotein  (cytosol)
Subsystem: Glycine, serine and threonine metabolism

1. Beta-glucosidase, EC 3.2.1.74
   H2O + Cellobiose -> 2 D-Glucose  (cytosol)
   Genes: ADY33812_1
2. Alpha glucosidase, EC 3.2.1.20
   H2O + Maltose -> 2 D-Glucose  (cytosol)
   Genes: ADY31383_1
Subsystem: Starch and sucrose metabolism

1. Celluase
   2 H2O + Cellulose (n=6 repeating units) -> 3 Cellobiose  (cytosol)
Subsystem: Cellulose Metabolism

1. Choline dehydrogenase, EC 1.1.1.1
   Choline + NAD+ -> Betaine aldehyde + H+ + NADH  (cytosol)
   Genes: ADY33062_1
Subsystem: Other Amino Acid Metabolism

1. Dihydrodipicolinate reductase (NADH) reversible, EC 1.3.1.26
   2,3-Dihydrodipicolinate + H+ + NADH <-> NAD+ + 2,3,4,5-Tetrahydrodipicolinate  (cytosol)
   Genes: ADY31499_1
Subsystem: Lysine biosynthesis

1. Dihydroneopterin aldolase
   Dihydroneopterin -> Glycolaldehyde + 2 Amino 4 hydroxy 6 hydroxymethyl 7 8 dihydropteridine  (cytosol)
   Genes: ADY33916_1 or ADY34068_1
Subsystem: Folate biosynthesis

1. GTP cyclohydrolase II
   GTP + 3 H2O -> Formate + 2 H+ + Diphosphate + 2 5 Diamino 6 hydroxy 4 5 phosphoribosylamino pyrimidine  (cytosol)
   Genes: ADY34423_1
2. Diaminohydroxyphosphoribosylaminopyrimidine deaminase
   H+ + H2O + 2 5 Diamino 6 hydroxy 4 5 phosphoribosylamino pyrimidine -> 5-Amino-6-(5'-phosphoribosylamino)uracil + Ammonium  (cytosol)
   Genes: ADY34421_1
Subsystem: Riboflavin metabolism

1. FRDO, EC 1.18.1.2
   NADP+ + Reduced ferredoxin <-> H+ + NADPH + Oxidized ferredoxin  (cytosol)
   Genes: ADY33294_1 and ADY33295_1
2. LDH D1
   D-Lactate + Menaquinone 6 -> Pyruvate + Menaquinol 6  (cytosol)
   Genes: ADY32279_1
Subsystem: Respiratory chain

1. Galactose 1 phosphate uridylyltransferase, EC 2.7.7.64
   Alpha-D-Galactose 1-phosphate + H+ + UTP <-> Diphosphate + UDPgalactose  (cytosol)
Subsystem: Galactose metabolism

1. Glycine cleavage complex, EC 2.1.2.10
   5,6,7,8-Tetrahydrofolate + S Aminomethyldihydrolipoylprotein -> 5,10-Methylenetetrahydrofolate + Ammonium + Dihydrolipolprotein  (cytosol)
   Genes: ADY32808_1 or (ADY32808_1 and ADY32856_1)
Subsystem: One carbon pool by folate

1. Glucan hydrolysis by beta-1,4- and beta-1,3 glucosidase
   3 H2O + Beta-1,3/1,4-glucan (Barley, n=4, Glc beta1->3,4 Glc) -> 4 D-Glucose  (cytosol)
   Genes: ADY33812_1 or ADY34165_1
2. Glucan hydrolysis by beta-1,4- and beta-1,3 glucosidase
   5 H2O + Beta-1,3/1,4-glucan (Barley, n=6, Glc beta1->3,4 Glc) -> 6 D-Glucose  (cytosol)
   Genes: ADY33812_1 or ADY34165_1
Subsystem: Glucan Metabolism

1. 4-aminobutyrate/glutamate antiport
   4-Aminobutanoate [cytosol] + L-Glutamate [extracellular space] <-> L-Glutamate [cytosol] + 4-Aminobutanoate [extracellular space]
   Genes: ADY32103_1
Subsystem: Putative Transporters

1. Glycerate kinase, EC 2.7.1.31
   ATP + (R)-Glycerate -> 3-Phospho-D-glycerate + ADP + H+  (cytosol)
   Genes: ADY31555_1
Subsystem: Glyoxylate Metabolism

1. Glutathione peridoxase, EC 1.11.1.9
   2 Reduced glutathione + Hydrogen peroxide -> Oxidized glutathione + 2 H2O  (cytosol)
   Genes: ADY34355_1
Subsystem: Glutathione metabolism

1. Hydroxylamine reductase, EC 1.7.99.1
   2 H+ + NADH + Hydroxylamine -> H2O + NAD+ + Ammonium  (cytosol)
   Genes: ADY32157_1
Subsystem: Nitrite metabolism

1. B-ketoacyl synthetase (palmitate, n-C16:0), EC 2.3.1.85
   Acetyl-CoA + 20 H+ + 7 Malonyl-CoA + 14 NADPH -> 7 CO2 + 8 CoA + 6 H2O + Hexadecanoate (n-C16:0) + 14 NADP+  (cytosol)
   Genes: ADY33500_1 and ADY33942_1
Subsystem: Fatty acid elongation

1. Alpha N arabinofuranosidase
   3 H2O + Alpha L Arabinan -> 3 L-Arabinose  (extracellular space)
   Genes: ADY34342_1
2. Maltodextrin glucosidase  dextrin
   2 H2O + Dextrin -> 2 D-Glucose  (cytosol)
   Genes: ADY31383_1
Subsystem: Carbohydrates and related molecules

1. Laminaribiase
   H2O + Laminaribiose -> 2 D-Glucose  (cytosol)
   Genes: ADY33812_1
2. Laminarinase (extracellular)
   14 H2O + Laminarin (n=30 repeat units, beta -1,3 glc) -> 15 Laminaribiose  (extracellular space)
   Genes: ADY34165_1
Subsystem: Laminarine Metabolism

1. Mannose 1 phosphate guanylyltransferase, EC 2.7.7.13
   GTP + H+ + D-Mannose 1-phosphate -> GDP-D-mannose + Diphosphate  (cytosol)
   Genes: ADY34378_1
Subsystem: Fructose and mannose metabolism

1. 2C-methyl-D-erythritol 2,4 cyclodiphosphate dehydratase
   2-C-methyl-D-erythritol 2,4-cyclodiphosphate + NADPH -> 1-hydroxy-2-methyl-2-(E)-butenyl 4-diphosphate + H2O + NADP+  (cytosol)
   Genes: ADY33883_1
Subsystem: Terpenoid backbone biosynthesis

1. Myo Inositol 1 phosphate synthase, EC 5.5.1.4
   D-Glucose 6-phosphate -> 1D-myo-Inositol 1-phosphate  (cytosol)
Subsystem: Inositol phosphate metabolism

1. MYCTR
   NADP+ + 2 Mycothiol (reduced) <-> H+ + NADPH + Mycothiol (oxidized - dimer)  (cytosol)
2. MYCTR2
   Oxidized glutathione + 2 Mycothiol (reduced) <-> 2 Reduced glutathione + Mycothiol (oxidized - dimer)  (cytosol)
Subsystem: Redox Metabolism

1. NAPRTase, EC 2.4.2.11
   H+ + Nicotinate + 5-Phospho-alpha-D-ribose 1-diphosphate -> Nicotinate D-ribonucleotide + Diphosphate  (cytosol)
   Genes: ADY32163_1
Subsystem: Nicotinate and nicotinamide metabolism

1. Nucleoside-triphosphatase (ATP), EC 3.6.4.9
   ATP + H2O -> ADP + H+ + Phosphate  (cytosol)
   Genes: ADY31404_1 or ADY31596_1 or ADY33503_1
2. ATP maintenance requirement, EC 3.6.1.15, 3.6.1.3, 3.6.1.5
   ATP + H2O -> ADP + H+ + Phosphate  (cytosol)
   Genes: none (spontaneous)
Subsystem: Biomass and maintenance functions

1. Nitrite Reductase (hydroxylamine forming)
   5 H+ + Nitrite + 2 Ferredoxin (reduced form 4:2) -> H2O + 2 Ferredoxin (oxidized form 4:2) + Hydroxylamine  (cytosol)
Subsystem: Nitrate Reduction Pathway

1. Pyruvate dehydrogenase (lipoamide), EC 1.2.4.1
   H+ + Pyruvate + Lipoamide -> CO2 + S-Acetyldihydrolipoamide  (cytosol)
   Genes: ADY33170_1
2. Pyruvate dehydrogenase (dihydrolipoamide) reversible, EC 2.3.1.12
   CoA + S-Acetyldihydrolipoamide <-> Acetyl-CoA + Dihydrolipoamide  (cytosol)
Subsystem: Gluconeogenesis

1. Propionyl-CoA carboxylase, EC 6.4.1.3
   ATP + Bicarbonate + Propanoyl-CoA -> ADP + H+ + (S)-Methylmalonyl-CoA + Phosphate  (cytosol)
   Genes: ADY33067_1 or (ADY32795_1 and ADY32796_1)
Subsystem: Propanoate metabolism

1. Polyphosphate kinase
   ATP + Diphosphate -> ADP + Inorganic triphosphate  (cytosol)
   Genes: ADY32793_1
2. Polyphosphate kinase
   ATP + Phosphate -> ADP + Diphosphate  (cytosol)
   Genes: ADY32793_1
Subsystem: Respiration

1. Pyridoxal oxidase, EC 1.4.3.5
   2 Hydrogen peroxide + Pyridoxamine -> 2 H2O + Ammonium + 0.5 O2 + Pyridoxal  (cytosol)
Subsystem: Pyridoxine Metabolism

1. Raffinose hydrolyzing enzyme, EC 3.2.1.26
   H2O + Raffinose -> D-Fructose + Melibiose  (cytosol)
   Genes: ADY33455_1
Subsystem: Raffinose Metabolism

1. SHCHF2
   Fe2+ + Sirohydrochlorin 2 -> 2 H+ + Siroheme  (cytosol)
Subsystem: Cofactor Metabolism

1. Sucrose phosphate synthase, EC 2.4.1.14
   D-Fructose 6-phosphate + UDPglucose -> H+ + Sucrose 6-phosphate + UDP  (cytosol)
Subsystem: Glycogen and sucrose metabolism

1. Serine-glyoxilate aminotransferase, EC 2.6.1.45
   Glyoxylate + L-Serine <-> Glycine + Hydroxypyruvate  (cytosol)
Subsystem: Glyoxylate and dicarboxylate metabolism

1. Succinyl-coA reductase (NADPH), EC 1.2.1.76
   H+ + NADPH + Succinyl-CoA <-> CoA + NADP+ + Succinic semialdehyde  (cytosol)
Subsystem: Oxidoreduction of electron transfer metabolites

1. Succinyl:benzoate CoA transferase
   4 H+ + Succinyl-CoA + Benzoate <-> Succinate + Benzoyl-CoA  (cytosol)
   Genes: ADY33064_1
2. Succinyl:4-hydroxybenzoate CoA transferase
   4-Hydroxybenzoate + Succinyl-CoA <-> Succinate + 4 hydroxybenoyl CoA  (cytosol)
   Genes: ADY33064_1
Subsystem: Aromatic Compound degradation

1. Succinate:fumarate antiporter
   Succinate [cytosol] + Fumarate [extracellular space] <-> Fumarate [cytosol] + Succinate [extracellular space]
   Genes: ADY31746_1
Subsystem: FUM transport

1. Sucrose transport in via ABC transport
   ATP [cytosol] + H2O [cytosol] + Sucrose [extracellular space] -> ADP [cytosol] + H+ [cytosol] + Phosphate [cytosol] + Sucrose [cytosol]
Subsystem: SUC transport

1. DTDP-4-dehydrorhamnose reductase, EC 1.1.1.133
   DTDP-L-rhamnose + NADP+ <-> DTDP-4-dehydro-6-deoxy-L-mannose + H+ + NADPH  (cytosol)
   Genes: ADY32007_1
Subsystem: Lipopolysaccharide biosynthesis

1. Hydrogen peroxide reductase (thioredoxin), EC 1.11.1.16
   Hydrogen peroxide + Reduced thioredoxin -> 2 H2O + Oxidized thioredoxin  (cytosol)
   Genes: (ADY31639_1 and ADY33203_1) or (ADY31639_1 and ADY33557_1) or (ADY31639_1 and ADY33938_1) or (ADY31672_1 and ADY33744_1) or (ADY32653_1 and ADY33744_1)
Subsystem: Cofactor and Prosthetic Group Metabolism

1. UDP-N-acetyl-D-glucosamine 2-epimerase (Hydrolysis), EC 5.1.3.7
   H2O + UDP-N-acetyl-D-glucosamine -> N-Acetyl-D-mannosamine + H+ + UDP  (cytosol)
   Genes: ADY32014_1
Subsystem: Aminosugar metabolism

1. Urease, EC 3.5.1.5
   2 H+ + H2O + Urea -> CO2 + 2 Ammonium  (cytosol)
   Genes: ADY32294_1 and ADY32295_1 and ADY32296_1
Subsystem: UREA CYCLE